Riboflavin metabolism in Roseibacillus sp.
Subsystem of 2024856.0 (lanl/friendlyNets), a genome-scale metabolic model of Roseibacillus sp.. It holds 9 reactions and 5 genes.
The model file names no subsystems; reactions are grouped by the subsystem or pathway that their identifiers have in BiGG, VMH, KEGG or MetaCyc, so a group may be only a fragment of its pathway.

reaction | equation | compartment | EC | gene rule | PMID
D-ribulose 5-phosphate formate-lyase (L-3,4-dihydroxybutan-2-one 4-phosphate-forming) | D-Ribulose5-phosphate → Formate + 3-4-dihydroxy-2-butanone4-phosphate + H+ | cytosol | 4.1.99.12 | MCH2063467.1 | -
5-amino-6-(D-ribitylamino)uracil butanedionetransferase | 4--1-D-Ribitylamino-5-aminouracil + 3-4-dihydroxy-2-butanone4-phosphate → 6-7-Dimethyl-8--1-D-ribityllumazine + 2 H2O + Phosphate + H+ | cytosol | 2.5.1.78 | MCH2063466.1 | -
6,7-Dimethyl-8-(1-D-ribityl)lumazine:6,7-dimethyl-8-(1-D-ribityl)lumazine 2,3-butanediyltransferase | H+ + 2 6-7-Dimethyl-8--1-D-ribityllumazine → Riboflavin + 4--1-D-Ribitylamino-5-aminouracil | cytosol | 2.5.1.9 | MCH2064377.1 | -
ATP:riboflavin 5'-phosphotransferase | Riboflavin + ATP → FMN + ADP + H+ | cytosol | 2.7.1.26 | MCH2065161.1 | -
ATP:FMN adenylyltransferase | ATP + FMN → PPi + FAD | cytosol | 2.7.7.2 | MCH2065161.1 | -
GTP 7,8-8,9-dihydrolase (diphosphate-forming) | 3 H2O + GTP → 2,5-Diamino-6-(5'-phosphoribosylamino)-4-pyrimidineone + PPi + Formate + 3 H+ | cytosol | 3.5.4.25 | MCH2063467.1 | -
2,5-Diamino-6-hydroxy-4-(5-phosphoribosylamino)-pyrimidine 2-aminohydrolase | H2O + H+ + 2,5-Diamino-6-(5'-phosphoribosylamino)-4-pyrimidineone → 5-Amino-6--5-phosphoribosylaminouracil + NH3 | cytosol | 3.5.4.26 | MCH2064901.1 | -
5-amino-6-(5-phosphoribitylamino)uracil:NADP+ 1'-oxidoreductase | 5-Amino-6--5-phosphoribitylaminouracil + NADP ⇌ NADPH + H+ + 5-Amino-6--5-phosphoribosylaminouracil | cytosol | 1.1.1.193 | MCH2064901.1 | -
2,5-diamino-6-ribitylamino-4(3H)-pyrimidinone 5'-phosphate deaminase | 2,5-diamino-6-ribitylamino-4(3H)-pyrimidinone 5'-phosphate + H2O + H+ → NH3 + 5-Amino-6--5-phosphoribitylaminouracil | cytosol | 3.5.4.- | MCH2064901.1 | -